Achromobacter xylosoxidans GCA_033096405.1 (cristalzucsd/Achromobacter_xylosoxidans): Glycerophospholipid metabolism (part 1 of 2)
Organism: Achromobacter xylosoxidans
159 reactions and 31 genes.
The model file names no subsystems; reactions are grouped by the subsystem or pathway that their identifiers have in BiGG, VMH, KEGG or MetaCyc, so a group may be only a fragment of its pathway.

1. Glycerophosphodiester phosphodiesterase (Glycerophosphocholine), EC 3.1.4.46, 3.1.4.2
   Sn-Glycero-3-phosphocholine + H2O => H+ + Glycerol 3-phosphate + Choline  (cytoplasm)
   Genes: G_BEG73413__46__1 [BEG73413.1]

2. Phosphatidylglycerol synthase (n-C18:0), EC 2.7.8.5
   Glycerol 3-phosphate + CDP-1,2-dioctadecanoylglycerol => H+ + CMP + Phosphatidylglycerophosphate (dioctadecanoyl, n-C18:0)  (cytoplasm)
   Genes: G_BEG75339__46__1 [BEG75339.1]

3. Phosphatidylglycerol phosphate phosphatase (n-C18:0), EC 3.1.3.27
   H2O + Phosphatidylglycerophosphate (dioctadecanoyl, n-C18:0) => Phosphate + Phosphatidylglycerol (dioctadecanoyl, n-C18:0)  (cytoplasm)
   Genes: G_BEG76021__46__1 [BEG76021.1]

4. Glycerol-3-phosphate acyltransferase (C14:1), EC 2.3.1.15
   Glycerol 3-phosphate + Cis-tetradec-7-enoyl-[acyl-carrier protein] (n-C14:1) => 1-tetradec-7-enoyl-sn-glycerol 3-phosphate + Acyl carrier protein  (cytoplasm)
   Genes: G_BEG78658__46__1 [BEG78658.1]

5. 1-tetradec-7-enoyl-sn-glycerol 3-phosphate O-acyltransferase (n-C14:1), EC 2.3.1.51
   Cis-tetradec-7-enoyl-[acyl-carrier protein] (n-C14:1) + 1-tetradec-7-enoyl-sn-glycerol 3-phosphate => 1,2-ditetradec-7-enoyl-sn-glycerol 3-phosphate + Acyl carrier protein  (cytoplasm)
   Genes: G_BEG77597__46__1 [BEG77597.1] or G_BEG77942__46__1 [BEG77942.1]

6. CDP-diacylglycerol synthetase (n-C14:1), EC 2.7.7.41
   H+ + 1,2-ditetradec-7-enoyl-sn-glycerol 3-phosphate + CTP => CDP-1,2-ditetradec-7-enoylglycerol + Diphosphate  (cytoplasm)
   Genes: G_BEG73255__46__1 [BEG73255.1]

7. Phosphatidylglycerol synthase (n-C14:1)
   Glycerol 3-phosphate + CDP-1,2-ditetradec-7-enoylglycerol => Phosphatidylglycerophosphate (ditetradec-7-enoyl, n-C14:1) + H+ + CMP  (cytoplasm)
   Genes: G_BEG76782__46__1 [BEG76782.1]

8. Phosphatidylglycerol phosphate phosphatase (n-C14:1)
   Phosphatidylglycerophosphate (ditetradec-7-enoyl, n-C14:1) + H2O => Phosphate + Phosphatidylglycerol (ditetradec-7-enoyl, n-C14:1)  (cytoplasm)
   Genes: G_BEG76021__46__1 [BEG76021.1]

9. Phosphatidylserine syntase (n-C14:1)
   L-Serine + CDP-1,2-ditetradec-7-enoylglycerol => H+ + CMP + Phosphatidylserine (ditetradec-7-enoyl, n-C14:1)  (cytoplasm)
   Genes: G_BEG78416__46__1 [BEG78416.1]

10. Phosphatidylserine decarboxylase (n-C14:1)
   H+ + Phosphatidylserine (ditetradec-7-enoyl, n-C14:1) => Phosphatidylethanolamine (ditetradec-7-enoyl, n-C14:1) + CO2  (cytoplasm)
   Genes: G_BEG73538__46__1 [BEG73538.1]

11. Glycerol-3-phosphate acyltransferase (C18:1), EC 2.3.1.15
   Glycerol 3-phosphate + Cis-octadec-11-enoyl-[acyl-carrier protein] (n-C18:1) => 1-octadec-11-enoyl-sn-glycerol 3-phosphate + Acyl carrier protein  (cytoplasm)
   Genes: G_BEG78658__46__1 [BEG78658.1]

12. 1-octadec-7-enoyl-sn-glycerol 3-phosphate O-acyltransferase (n-C18:1), EC 2.3.1.51
   1-octadec-11-enoyl-sn-glycerol 3-phosphate + Cis-octadec-11-enoyl-[acyl-carrier protein] (n-C18:1) => 1,2-dioctadec-11-enoyl-sn-glycerol 3-phosphate + Acyl carrier protein  (cytoplasm)
   Genes: G_BEG77597__46__1 [BEG77597.1] or G_BEG77942__46__1 [BEG77942.1]

13. CDP-diacylglycerol synthetase (n-C18:1), EC 2.7.7.41
   H+ + 1,2-dioctadec-11-enoyl-sn-glycerol 3-phosphate + CTP => Diphosphate + CDP-1,2-dioctadec-11-enoylglycerol  (cytoplasm)
   Genes: G_BEG73255__46__1 [BEG73255.1]

14. Phosphatidylglycerol synthase (n-C18:1), EC 2.7.8.5
   Glycerol 3-phosphate + CDP-1,2-dioctadec-11-enoylglycerol => H+ + CMP + Phosphatidylglycerophosphate (dioctadec-11-enoyl, n-C18:1)  (cytoplasm)
   Genes: G_BEG75339__46__1 [BEG75339.1]

15. Phosphatidylglycerol phosphate phosphatase (n-C18:1), EC 3.1.3.27
   H2O + Phosphatidylglycerophosphate (dioctadec-11-enoyl, n-C18:1) => Phosphate + Phosphatidylglycerol (dioctadec-11-enoyl, n-C18:1)  (cytoplasm)
   Genes: G_BEG76021__46__1 [BEG76021.1]

16. Cyclopropane fatty acid synthase (Phosphatidylglycerol, n-C18:0), EC 2.1.1.79
   2 S-Adenosyl-L-methionine + Phosphatidylglycerol (dioctadec-11-enoyl, n-C18:1) => 2 H+ + 2 S-Adenosyl-L-homocysteine + Cyclopropane phosphatidylglycerol (dioctadec-11,12-cyclo-anoyl, n-C18:0 cyclo)  (cytoplasm)
   Genes: G_BEG74287__46__1 [BEG74287.1] or G_BEG75394__46__1 [BEG75394.1]

17. Phosphatidylserine syntase (n-C18:1), EC 2.7.8.8
   L-Serine + CDP-1,2-dioctadec-11-enoylglycerol => H+ + Phosphatidylserine (dioctadec-11-enoyl, n-C18:1) + CMP  (cytoplasm)
   Genes: G_BEG78416__46__1 [BEG78416.1]

18. Phosphatidylserine decarboxylase (n-C18:1), EC 4.1.1.65
   H+ + Phosphatidylserine (dioctadec-11-enoyl, n-C18:1) => Phosphatidylethanolamine (dioctadec-11-enoyl, n-C18:1) + CO2  (cytoplasm)
   Genes: G_BEG73538__46__1 [BEG73538.1]

19. Cyclopropane fatty acid synthase (Phosphatidylethanolamine, n-C18:0), EC 2.1.1.79
   2 S-Adenosyl-L-methionine + Phosphatidylethanolamine (dioctadec-11-enoyl, n-C18:1) => 2 H+ + 2 S-Adenosyl-L-homocysteine + Cyclopropane phosphatidylethanolamine (dioctadec-11,12-cyclo-anoyl, n-C18:0 cyclo)  (cytoplasm)
   Genes: G_BEG74287__46__1 [BEG74287.1] or G_BEG75394__46__1 [BEG75394.1]

20. Glycerol-3-phosphate acyltransferase (C14:0), EC 2.3.1.15
   Glycerol 3-phosphate + Myristoyl-ACP (n-C14:0ACP) => 1-tetradecanoyl-sn-glycerol 3-phosphate + Acyl carrier protein  (cytoplasm)
   Genes: G_BEG78654__46__1 [BEG78654.1]

21. 1-tetradecanoyl-sn-glycerol 3-phosphate O-acyltransferase (n-C14:0), EC 2.3.1.51
   1-tetradecanoyl-sn-glycerol 3-phosphate + Myristoyl-ACP (n-C14:0ACP) => 1,2-ditetradecanoyl-sn-glycerol 3-phosphate + Acyl carrier protein  (cytoplasm)
   Genes: G_BEG77597__46__1 [BEG77597.1] or G_BEG77942__46__1 [BEG77942.1]

22. CDP-diacylglycerol synthetase (n-C14:0), EC 2.7.7.41
   H+ + CTP + 1,2-ditetradecanoyl-sn-glycerol 3-phosphate => CDP-1,2-ditetradecanoylglycerol + Diphosphate  (cytoplasm)
   Genes: G_BEG73255__46__1 [BEG73255.1]

23. Phosphatidylglycerol synthase (n-C14:0)
   Glycerol 3-phosphate + CDP-1,2-ditetradecanoylglycerol => H+ + Phosphatidylglycerophosphate (ditetradecanoyl, n-C14:0) + CMP  (cytoplasm)
   Genes: G_BEG75339__46__1 [BEG75339.1]

24. Phosphatidylglycerol phosphate phosphatase (n-C14:0)
   Phosphatidylglycerophosphate (ditetradecanoyl, n-C14:0) + H2O => Phosphate + Phosphatidylglycerol (ditetradecanoyl, n-C14:0)  (cytoplasm)
   Genes: G_BEG76021__46__1 [BEG76021.1]

25. Glycerol-3-phosphate acyltransferase (C16:0), EC 2.3.1.15
   Glycerol 3-phosphate + Palmitoyl-ACP (n-C16:0ACP) => 1-hexadecanoyl-sn-glycerol 3-phosphate + Acyl carrier protein  (cytoplasm)
   Genes: G_BEG78658__46__1 [BEG78658.1]

26. 1-hexadecanoyl-sn-glycerol 3-phosphate O-acyltransferase (n-C16:0), EC 2.3.1.51
   1-hexadecanoyl-sn-glycerol 3-phosphate + Palmitoyl-ACP (n-C16:0ACP) => 1,2-dihexadecanoyl-sn-glycerol 3-phosphate + Acyl carrier protein  (cytoplasm)
   Genes: G_BEG77597__46__1 [BEG77597.1] or G_BEG77942__46__1 [BEG77942.1]

27. CDP-diacylglycerol synthetase (n-C16:0), EC 2.7.7.41
   1,2-dihexadecanoyl-sn-glycerol 3-phosphate + H+ + CTP => Diphosphate + CDP-1,2-dihexadecanoylglycerol  (cytoplasm)
   Genes: G_BEG73255__46__1 [BEG73255.1]

28. Phosphatidylglycerol synthase (n-C16:0), EC 2.7.8.5
   Glycerol 3-phosphate + CDP-1,2-dihexadecanoylglycerol => H+ + Phosphatidylglycerophosphate (dihexadecanoyl, n-C16:0) + CMP  (cytoplasm)
   Genes: G_BEG75339__46__1 [BEG75339.1]

29. Phosphatidylglycerol phosphate phosphatase (n-C16:0), EC 3.1.3.27
   Phosphatidylglycerophosphate (dihexadecanoyl, n-C16:0) + H2O => Phosphate + Phosphatidylglycerol (dihexadecanoyl, n-C16:0)  (cytoplasm)
   Genes: G_BEG76021__46__1 [BEG76021.1]

30. Phosphatidylserine syntase (n-C16:0), EC 2.7.8.8
   L-Serine + CDP-1,2-dihexadecanoylglycerol => H+ + Phosphatidylserine (dihexadecanoyl, n-C16:0) + CMP  (cytoplasm)
   Genes: G_BEG78416__46__1 [BEG78416.1]

31. Phosphatidylserine decarboxylase (n-C16:0), EC 4.1.1.65
   H+ + Phosphatidylserine (dihexadecanoyl, n-C16:0) => Phosphatidylethanolamine (dihexadecanoyl, n-C16:0) + CO2  (cytoplasm)
   Genes: G_BEG73538__46__1 [BEG73538.1]

32. Glycerol-3-phosphate acyltransferase (C16:1), EC 2.3.1.15
   Glycerol 3-phosphate + Cis-hexadec-9-enoyl-[acyl-carrier protein] (n-C16:1) => 1-hexadec-9-enoyl-sn-glycerol 3-phosphate + Acyl carrier protein  (cytoplasm)
   Genes: G_BEG78658__46__1 [BEG78658.1]

33. 1-hexadec-7-enoyl-sn-glycerol 3-phosphate O-acyltransferase (n-C16:1), EC 2.3.1.51
   Cis-hexadec-9-enoyl-[acyl-carrier protein] (n-C16:1) + 1-hexadec-9-enoyl-sn-glycerol 3-phosphate => 1,2-dihexadec-9-enoyl-sn-glycerol 3-phosphate + Acyl carrier protein  (cytoplasm)
   Genes: G_BEG77597__46__1 [BEG77597.1] or G_BEG77942__46__1 [BEG77942.1]

34. CDP-diacylglycerol synthetase (n-C16:1), EC 2.7.7.41
   H+ + CTP + 1,2-dihexadec-9-enoyl-sn-glycerol 3-phosphate => CDP-1,2-dihexadec-9-enoylglycerol + Diphosphate  (cytoplasm)
   Genes: G_BEG73255__46__1 [BEG73255.1]

35. Phosphatidylserine syntase (n-C16:1), EC 2.7.8.8
   CDP-1,2-dihexadec-9-enoylglycerol + L-Serine => H+ + Phosphatidylserine (dihexadec-9-enoyl, n-C16:1) + CMP  (cytoplasm)
   Genes: G_BEG78416__46__1 [BEG78416.1]

36. Phosphatidylserine decarboxylase (n-C16:1), EC 4.1.1.65
   H+ + Phosphatidylserine (dihexadec-9-enoyl, n-C16:1) => Phosphatidylethanolamine (dihexadec-9enoyl, n-C16:1) + CO2  (cytoplasm)
   Genes: G_BEG73538__46__1 [BEG73538.1]

37. Cyclopropane fatty acid synthase (Phosphatidylethanolamine, n-C16:0), EC 2.1.1.79
   2 S-Adenosyl-L-methionine + Phosphatidylethanolamine (dihexadec-9enoyl, n-C16:1) => 2 H+ + Cyclopropane phosphatidylethanolamine (dihexadec-9,10-cyclo-anoyl, n-C16:0 cyclo) + 2 S-Adenosyl-L-homocysteine  (cytoplasm)
   Genes: G_BEG74287__46__1 [BEG74287.1] or G_BEG75394__46__1 [BEG75394.1]

38. Phosphatidylglycerol synthase (n-C16:1), EC 2.7.8.5
   CDP-1,2-dihexadec-9-enoylglycerol + Glycerol 3-phosphate => H+ + Phosphatidylglycerophosphate (dihexadec-9-enoyl, n-C16:1) + CMP  (cytoplasm)
   Genes: G_BEG75339__46__1 [BEG75339.1]

39. Phosphatidylglycerol phosphate phosphatase (n-C16:1), EC 3.1.3.27
   Phosphatidylglycerophosphate (dihexadec-9-enoyl, n-C16:1) + H2O => Phosphatidylglycerol (dihexadec-9-enoyl, n-C16:1) + Phosphate  (cytoplasm)
   Genes: G_BEG76021__46__1 [BEG76021.1]

40. Cyclopropane fatty acid synthase (Phosphatidylglycerol, n-C16:0), EC 2.1.1.79
   Phosphatidylglycerol (dihexadec-9-enoyl, n-C16:1) + 2 S-Adenosyl-L-methionine => 2 H+ + 2 S-Adenosyl-L-homocysteine + Cyclopropane phosphatidylglycerol (dihexadec-9,10-cyclo-anoyl, n-C16:0 cyclo)  (cytoplasm)
   Genes: G_BEG74287__46__1 [BEG74287.1] or G_BEG75394__46__1 [BEG75394.1]

41. Glycerol-3-phosphate acyltransferase (C12:0), EC 2.3.1.15
   Glycerol 3-phosphate + Dodecanoyl-ACP (n-C12:0ACP) => 1-dodecanoyl-sn-glycerol 3-phosphate + Acyl carrier protein  (cytoplasm)
   Genes: G_BEG78658__46__1 [BEG78658.1]

42. 1-tetradecanoyl-sn-glycerol 3-phosphate O-acyltransferase (n-C12:0), EC 2.3.1.51
   Dodecanoyl-ACP (n-C12:0ACP) + 1-dodecanoyl-sn-glycerol 3-phosphate => 1,2-didodecanoyl-sn-glycerol 3-phosphate + Acyl carrier protein  (cytoplasm)
   Genes: G_BEG77597__46__1 [BEG77597.1] or G_BEG77942__46__1 [BEG77942.1]

43. CDP-diacylglycerol synthetase (n-C12:0), EC 2.7.7.41
   H+ + CTP + 1,2-didodecanoyl-sn-glycerol 3-phosphate => CDP-1,2-didodecanoylglycerol + Diphosphate  (cytoplasm)
   Genes: G_BEG73255__46__1 [BEG73255.1]

44. Phosphatidylglycerol synthase (n-C12:0), EC 2.7.8.5
   CDP-1,2-didodecanoylglycerol + Glycerol 3-phosphate => H+ + CMP + Phosphatidylglycerophosphate (didodecanoyl, n-C12:0)  (cytoplasm)
   Genes: G_BEG75339__46__1 [BEG75339.1]

45. Phosphatidylglycerol phosphate phosphatase (n-C14:0), EC 3.1.3.27
   H2O + Phosphatidylglycerophosphate (didodecanoyl, n-C12:0) => Phosphate + Phosphatidylglycerol (didodecanoyl, n-C12:0)  (cytoplasm)
   Genes: G_BEG76021__46__1 [BEG76021.1]

46. Phosphatidylserine syntase (n-C12:0), EC 2.7.8.8
   CDP-1,2-didodecanoylglycerol + L-Serine => H+ + Phosphatidylserine (didodecanoyl, n-C12:0) + CMP  (cytoplasm)
   Genes: G_BEG78416__46__1 [BEG78416.1]

47. Phosphatidylserine decarboxylase (n-C12:0), EC 4.1.1.65
   H+ + Phosphatidylserine (didodecanoyl, n-C12:0) => Phosphatidylethanolamine (didodecanoyl, n-C12:0) + CO2  (cytoplasm)
   Genes: G_BEG73538__46__1 [BEG73538.1]

48. Acyl-phosphate:glycerol-3-phosphate acyltransferase (C12:0)
   Glycerol 3-phosphate + Dodecanoly-phosphate (n-C12:0) => H+ + Phosphate + 1-dodecanoyl-sn-glycerol 3-phosphate  (cytoplasm)
   Genes: G_BEG73397__46__1 [BEG73397.1]

49. Acyl-phosphate:glycerol-3-phosphate acyltransferase (C18:0)
   Glycerol 3-phosphate + Octadecanoyl-phosphate (n-C18:0) => H+ + Phosphate + 1-octadecanoyl-sn-glycerol 3-phosphate  (cytoplasm)
   Genes: G_BEG73397__46__1 [BEG73397.1]

50. 1-octadecanoyl-sn-glycerol 3-phosphate O-acyltransferase (n-C18:0), EC 2.3.1.51
   Octadecanoyl-ACP (n-C18:0ACP) + 1-octadecanoyl-sn-glycerol 3-phosphate => 1,2-dioctadecanoyl-sn-glycerol 3-phosphate + Acyl carrier protein  (cytoplasm)
   Genes: G_BEG77597__46__1 [BEG77597.1] or G_BEG77942__46__1 [BEG77942.1]

51. CDP-diacylglycerol synthetase (n-C18:0), EC 2.7.7.41
   H+ + CTP + 1,2-dioctadecanoyl-sn-glycerol 3-phosphate => CDP-1,2-dioctadecanoylglycerol + Diphosphate  (cytoplasm)
   Genes: G_BEG73255__46__1 [BEG73255.1]

52. Phosphatidylserine syntase (n-C18:0), EC 2.7.8.8
   L-Serine + CDP-1,2-dioctadecanoylglycerol => H+ + Phosphatidylserine (dioctadecanoyl, n-C18:0) + CMP  (cytoplasm)
   Genes: G_BEG78416__46__1 [BEG78416.1]

53. Phosphatidylserine decarboxylase (n-C18:0), EC 4.1.1.65
   H+ + Phosphatidylserine (dioctadecanoyl, n-C18:0) => Phosphatidylethanolamine (dioctadecanoyl, n-C18:0) + CO2  (cytoplasm)
   Genes: G_BEG73538__46__1 [BEG73538.1]

54. Acyl-phosphate:glycerol-3-phosphate acyltransferase (C16:1)
   Glycerol 3-phosphate + Hexadecanoyl-phosphate (n-C16:1) => H+ + Phosphate + 1-hexadec-9-enoyl-sn-glycerol 3-phosphate  (cytoplasm)
   Genes: G_BEG73397__46__1 [BEG73397.1]

55. Acyl-phosphate:glycerol-3-phosphate acyltransferase (C16:0)
   Glycerol 3-phosphate + Hexadecanoyl-phosphate (n-C16:0) => H+ + 1-hexadecanoyl-sn-glycerol 3-phosphate + Phosphate  (cytoplasm)
   Genes: G_BEG73397__46__1 [BEG73397.1]

56. Acyl-phosphate:glycerol-3-phosphate acyltransferase (C18:1)
   Glycerol 3-phosphate + Octadecanoyl-phosphate (n-C18:1) => 1-octadec-11-enoyl-sn-glycerol 3-phosphate + H+ + Phosphate  (cytoplasm)
   Genes: G_BEG73397__46__1 [BEG73397.1]

57. Acyl-phosphate:glycerol-3-phosphate acyltransferase (C14:1)
   Glycerol 3-phosphate + Tetradecanoyl-phosphate (n-C14:1) => H+ + Phosphate + 1-tetradec-7-enoyl-sn-glycerol 3-phosphate  (cytoplasm)
   Genes: G_BEG73397__46__1 [BEG73397.1]

58. Acyl-phosphate:glycerol-3-phosphate acyltransferase (C14:0)
   Glycerol 3-phosphate + Tetradecanoyl-phosphate (n-C14:0) => H+ + Phosphate + 1-tetradecanoyl-sn-glycerol 3-phosphate  (cytoplasm)
   Genes: G_BEG73397__46__1 [BEG73397.1]

59. Glycerol-3-phosphate acyltransferase (C18:0), EC 2.3.1.15
   Glycerol 3-phosphate + Octadecanoyl-ACP (n-C18:0ACP) => 1-octadecanoyl-sn-glycerol 3-phosphate + Acyl carrier protein  (cytoplasm)
   Genes: G_BEG73397__46__1 [BEG73397.1]

60. Glycerophosphodiester phosphodiesterase (Glycerophosphoinositol), EC 3.1.4.44
   H2O + Sn-Glycero-3-phospho-1-inositol => H+ + Glycerol 3-phosphate + Myo-Inositol  (cytoplasm)
   Genes: G_BEG73413__46__1 [BEG73413.1]

61. Glycerophosphodiester phosphodiesterase (Glycerophosphocholine), EC 3.1.4.46, 3.1.4.2
   H2O + Sn-Glycero-3-phosphocholine => H+ + Choline + Glycerol 3-phosphate  (periplasm)
   Genes: G_BEG73413__46__1 [BEG73413.1]

62. Glycerophosphodiester phosphodiesterase (Glycerophosphoserine), EC 3.1.4.46
   H2O + Glycerophosphoserine => H+ + L-Serine + Glycerol 3-phosphate  (periplasm)
   Genes: G_BEG73413__46__1 [BEG73413.1]

63. Glycerophosphodiester phosphodiesterase (Glycerophosphoglycerol), EC 3.1.4.46
   Glycerophosphoglycerol + H2O => H+ + Glycerol 3-phosphate + Glycerol  (cytoplasm)
   Genes: G_BEG73413__46__1 [BEG73413.1]

64. Lysophospholipase L2 (2-acylglycerophosphoethanolamine, n-C18:0), EC 3.1.1.5
   H2O + 2-Acyl-sn-glycero-3-phosphoethanolamine (n-C18:0) => H+ + Octadecanoate (n-C18:0) + Sn-Glycero-3-phosphoethanolamine  (cytoplasm)
   Genes: G_BEG77451__46__1 [BEG77451.1]

65. Glycerophosphodiester phosphodiesterase (Glycerophosphoethanolamine), EC 3.1.4.46, 3.1.4.2
   Sn-Glycero-3-phosphoethanolamine + H2O => H+ + Glycerol 3-phosphate + Ethanolamine  (cytoplasm)
   Genes: G_BEG73413__46__1 [BEG73413.1]

66. 2-acyl-glycerophospho-glycerol acyltransferase (n-C18:0)
   Octadecanoate (n-C18:0) + 2-Acyl-sn-glycero-3-phosphoglycerol (n-C18:0) + ATP => Diphosphate + Phosphatidylglycerol (dioctadecanoyl, n-C18:0) + AMP  (cytoplasm)
   Genes: G_BEG77577__46__1 [BEG77577.1]

67. 2-acyl-glycerophospho-ethanolamine acyltransferase (n-C18:0), EC 2.3.1.40
   Octadecanoate (n-C18:0) + ATP + 2-Acyl-sn-glycero-3-phosphoethanolamine (n-C18:0) => Diphosphate + Phosphatidylethanolamine (dioctadecanoyl, n-C18:0) + AMP  (cytoplasm)
   Genes: G_BEG77894__46__1 [BEG77894.1] or G_BEG75114__46__1 [BEG75114.1] or G_BEG75367__46__1 [BEG75367.1] or G_BEG74095__46__1 [BEG74095.1] or G_BEG75556__46__1 [BEG75556.1] or G_BEG77577__46__1 [BEG77577.1]

68. Phosphatidylglycerol phosphate phosphatase (periplasm, n-C14:0)
   H2O + Phosphatidylglycerophosphate (ditetradecanoyl, n-C14:0) => Phosphatidylglycerol (ditetradecanoyl, n-C14:0) + Phosphate  (periplasm)
   Genes: G_BEG76021__46__1 [BEG76021.1]

69. Cardiolipin synthase (periplasmic, n-C14:0)
   2 Phosphatidylglycerol (ditetradecanoyl, n-C14:0) <=> Cardiolipin (tetratetradecanoyl, n-C14:0) + Glycerol  (periplasm)
   Genes: G_BEG74963__46__1 [BEG74963.1] or G_BEG76780__46__1 [BEG76780.1] or G_BEG75265__46__1 [BEG75265.1]

70. Cardiolipin synthase (periplasmic, n-C18:1)
   2 Phosphatidylglycerol (dioctadec-11-enoyl, n-C18:1) <=> Glycerol + Cardiolipin (tetraoctadec-11-enoyl, n-C18:1)  (periplasm)
   Genes: G_BEG74963__46__1 [BEG74963.1] or G_BEG75265__46__1 [BEG75265.1]

71. Cardiolipin synthase (periplasmic, n-C14:1)
   2 Phosphatidylglycerol (ditetradec-7-enoyl, n-C14:1) <=> Cardiolipin (tetratetradec-7-enoyl, n-C14:1) + Glycerol  (periplasm)
   Genes: G_BEG74963__46__1 [BEG74963.1] or G_BEG76780__46__1 [BEG76780.1] or G_BEG75265__46__1 [BEG75265.1]

72. Cardiolipin synthase (periplasmic, n-C16:1)
   2 Phosphatidylglycerol (dihexadec-9-enoyl, n-C16:1) <=> Glycerol + Cardiolipin (tetrahexadec-9-enoyl, n-C16:1)  (periplasm)

73. Cardiolipin hydrolase (periplasm, n-C16:1)
   H2O + Cardiolipin (tetrahexadec-9-enoyl, n-C16:1) => H+ + 1,2-dihexadec-9-enoyl-sn-glycerol 3-phosphate + Phosphatidylglycerol (dihexadec-9-enoyl, n-C16:1)  (periplasm)

74. Cardiolipin synthase (periplasmic, n-C18:0)
   2 Phosphatidylglycerol (dioctadecanoyl, n-C18:0) <=> Glycerol + Cardiolipin (tetraoctadecanoyl, n-C18:0)  (periplasm)
   Genes: G_BEG74963__46__1 [BEG74963.1]

75. Cardiolipin synthase (periplasmic, n-C12:0)
   2 Phosphatidylglycerol (didodecanoyl, n-C12:0) <=> Cardiolipin (tetradodecanoyl, n-C12:0) + Glycerol  (periplasm)
   Genes: G_BEG74963__46__1 [BEG74963.1]

76. Cardiolipin synthase (periplasmic, n-C16:0)
   2 Phosphatidylglycerol (dihexadecanoyl, n-C16:0) <=> Glycerol + Cardiolipin (tetrahexadecanoyl, n-C16:0)  (periplasm)
   Genes: G_BEG74963__46__1 [BEG74963.1]

77. Phosphatidylglycerol phosphate phosphatase (periplasm, n-C14:1)
   H2O + Phosphatidylglycerophosphate (ditetradec-7-enoyl, n-C14:1) => Phosphatidylglycerol (ditetradec-7-enoyl, n-C14:1) + Phosphate  (periplasm)
   Genes: G_BEG76021__46__1 [BEG76021.1]

78. Phospholipase A2 (phosphatidylglycerol, n-C14:1) (periplasm)
   H2O + Phosphatidylglycerol (ditetradec-7-enoyl, n-C14:1) => H+ + Tetradecenoate (n-C14:1) + 1-Acyl-sn-glycero-3-phosphoglycerol (n-C14:1)  (periplasm)
   Genes: G_BEG75314__46__1 [BEG75314.1]

79. Lysophospholipase L1 (2-acylglycerophosphoglycerol, n-C14:1) (periplasm)
   H2O + 1-Acyl-sn-glycero-3-phosphoglycerol (n-C14:1) => H+ + Tetradecenoate (n-C14:1) + Glycerophosphoglycerol  (periplasm)
   Genes: G_BEG73416__46__1 [BEG73416.1]

80. Glycerophosphodiester phosphodiesterase (Glycerophosphoglycerol), EC 3.1.4.46
   H2O + Glycerophosphoglycerol => H+ + Glycerol + Glycerol 3-phosphate  (periplasm)
   Genes: G_BEG73413__46__1 [BEG73413.1]

81. Phosphatidylglycerol phosphate phosphatase (periplasm, n-C16:0), EC 3.1.3.27
   H2O + Phosphatidylglycerophosphate (dihexadecanoyl, n-C16:0) => Phosphatidylglycerol (dihexadecanoyl, n-C16:0) + Phosphate  (periplasm)
   Genes: G_BEG76021__46__1 [BEG76021.1]